Metabolic pathways - Serratia liquefaciens (part 2 of 10)
KEGG pathway slq01100
Organism: Serratia liquefaciens (Prokaryotes > Bacteria > Enterobacteria > Serratia)
Genes are placed on KEGG's reference pathway by orthology. The organism may not use every step.
Only part of this genome's gene assignments is listed here.

Pentose phosphate pathway (Pentose phosphate cycle) (module M00004, complete in this genome)
1) beta-D-Glucose 6-phosphate <=> D-Glucono-1,5-lactone 6-phosphate. beta-D-Glucose 6-phosphate + NADP+ <=> D-Glucono-1,5-lactone 6-phosphate + NADPH + H+ (R02736, EC 1.1.1.363, 1.1.1.49). Catalysed by glucose-6-phosphate 1-dehydrogenase: M495_13895. Alternatively: beta-D-Glucose 6-phosphate + NAD+ <=> D-Glucono-1,5-lactone 6-phosphate + NADH + H+ (R10907, EC 1.1.1.363, 1.1.1.388). Catalysed by glucose-6-phosphate 1-dehydrogenase: M495_13895; NAD+ dependent glucose-6-phosphate dehydrogenase: M495_00425.
2) D-Glucono-1,5-lactone 6-phosphate <=> 6-Phospho-D-gluconate. D-Glucono-1,5-lactone 6-phosphate + H2O <=> 6-Phospho-D-gluconate (R02035, EC 3.1.1.31). Catalysed by 6-phosphogluconolactonase: M495_05930, M495_22040.
3) 6-Phospho-D-gluconate <=> D-Ribulose 5-phosphate. 6-Phospho-D-gluconate + NADP+ <=> D-Ribulose 5-phosphate + CO2 + NADPH + H+ (R01528, EC 1.1.1.44). Catalysed by 6-phosphogluconate dehydrogenase: M495_07585. Alternatively: 6-Phospho-D-gluconate + NAD+ <=> D-Ribulose 5-phosphate + CO2 + NADH + H+ (R10221, EC 1.1.1.343). Catalysed by 6-phosphogluconate dehydrogenase: M495_07585.
4) D-Ribulose 5-phosphate <=> D-Xylulose 5-phosphate (R01529, EC 5.1.3.1). Catalysed by ribulose-phosphate 3-epimerase: M495_23195.
5) From the product of step 3: D-Ribulose 5-phosphate <=> D-Ribose 5-phosphate. D-Ribose 5-phosphate <=> D-Ribulose 5-phosphate (R01056, EC 5.3.1.6). Catalysed by ribose 5-phosphate isomerase A: M495_20490.
6) D-Ribose 5-phosphate + D-Xylulose 5-phosphate <=> Sedoheptulose 7-phosphate + D-Glyceraldehyde 3-phosphate. Sedoheptulose 7-phosphate + D-Glyceraldehyde 3-phosphate <=> D-Ribose 5-phosphate + D-Xylulose 5-phosphate (R01641, EC 2.2.1.1). Catalysed by transketolase: M495_17945, M495_20650.
7) Sedoheptulose 7-phosphate + D-Glyceraldehyde 3-phosphate <=> D-Erythrose 4-phosphate + D-Fructose 6-phosphate (R08575, EC 2.2.1.2). Catalysed by transaldolase: M495_02800, M495_17940.
8) D-Erythrose 4-phosphate + D-Xylulose 5-phosphate <=> D-Fructose 6-phosphate + D-Glyceraldehyde 3-phosphate. D-Fructose 6-phosphate + D-Glyceraldehyde 3-phosphate <=> D-Erythrose 4-phosphate + D-Xylulose 5-phosphate (R01067, EC 2.2.1.1). Catalysed by transketolase: M495_17945, M495_20650.
9) D-Fructose 6-phosphate <=> alpha-D-Glucose 6-phosphate. alpha-D-Glucose 6-phosphate <=> D-Fructose 6-phosphate (R13199, EC 5.3.1.9). Catalysed by glucose-6-phosphate isomerase: pgi (M495_22545); glucose-6-phosphate isomerase, archaeal: M495_21495, M495_21500.
10) alpha-D-Glucose 6-phosphate <=> beta-D-Glucose 6-phosphate (R02739, EC 5.1.3.15, 5.3.1.9). Catalysed by glucose-6-phosphate 1-epimerase: M495_13685; glucose-6-phosphate isomerase: pgi; glucose-6-phosphate isomerase, archaeal: M495_21495, M495_21500.

Valine/isoleucine biosynthesis, pyruvate => valine / 2-oxobutanoate => isoleucine (module M00019, complete in this genome)
1) Pyruvate <=> (S)-2-Acetolactate. (S)-2-Acetolactate + CO2 <=> 2 Pyruvate (R00226, EC 2.2.1.6). Catalysed by acetolactate synthase I/II/III large subunit: M495_03030, M495_03100, M495_16915, M495_17685, M495_20660, M495_23840; acetolactate synthase I/III small subunit: M495_03025, ilvH (M495_03105); acetolactate synthase II small subunit: ilvM (M495_23835).
2) (S)-2-Acetolactate <=> 3-Hydroxy-3-methyl-2-oxobutanoic acid (R05071, EC 1.1.1.86). Catalysed by ketol-acid reductoisomerase: M495_23805.
3) 3-Hydroxy-3-methyl-2-oxobutanoic acid => (R)-2,3-Dihydroxy-3-methylbutanoate. (R)-2,3-Dihydroxy-3-methylbutanoate + NADP+ <=> 3-Hydroxy-3-methyl-2-oxobutanoic acid + NADPH + H+ (R04440, EC 1.1.1.86). Catalysed by ketol-acid reductoisomerase: M495_23805.
* Alternative to steps 2-3: (S)-2-Acetolactate => (R)-2,3-Dihydroxy-3-methylbutanoate. (R)-2,3-Dihydroxy-3-methylbutanoate + NADP+ <=> (S)-2-Acetolactate + NADPH + H+ (R04439, EC 1.1.1.86). Catalysed by ketol-acid reductoisomerase: M495_23805.
4) (R)-2,3-Dihydroxy-3-methylbutanoate <=> 3-Methyl-2-oxobutanoic acid. (R)-2,3-Dihydroxy-3-methylbutanoate <=> 3-Methyl-2-oxobutanoic acid + H2O (R04441, EC 4.2.1.9). Catalysed by dihydroxy-acid dehydratase: M495_02895, M495_23825.
5) 3-Methyl-2-oxobutanoic acid <=> L-Valine. L-Valine + 2-Oxoglutarate <=> 3-Methyl-2-oxobutanoic acid + L-Glutamate (R01214, EC 2.6.1.42). Catalysed by branched-chain amino acid aminotransferase: M495_23830.
6) New starting compound: 2-Oxobutanoate <=> (S)-2-Aceto-2-hydroxybutanoate. Pyruvate + 2-Oxobutanoate <=> (S)-2-Aceto-2-hydroxybutanoate + CO2 (R08648, EC 2.2.1.6). Catalysed by acetolactate synthase I/II/III large subunit: M495_03030, M495_03100, M495_16915, M495_17685, M495_20660, M495_23840; acetolactate synthase I/III small subunit: M495_03025, ilvH; acetolactate synthase II small subunit: ilvM.
7) (S)-2-Aceto-2-hydroxybutanoate <=> (R)-3-Hydroxy-3-methyl-2-oxopentanoate (R05069, EC 1.1.1.86). Catalysed by ketol-acid reductoisomerase: M495_23805.
8) (R)-3-Hydroxy-3-methyl-2-oxopentanoate => (R)-2,3-Dihydroxy-3-methylpentanoate. (R)-2,3-Dihydroxy-3-methylpentanoate + NADP+ <=> (R)-3-Hydroxy-3-methyl-2-oxopentanoate + NADPH + H+ (R05068, EC 1.1.1.86). Catalysed by ketol-acid reductoisomerase: M495_23805.
9) (R)-2,3-Dihydroxy-3-methylpentanoate <=> (S)-3-Methyl-2-oxopentanoic acid. (R)-2,3-Dihydroxy-3-methylpentanoate <=> (S)-3-Methyl-2-oxopentanoic acid + H2O (R05070, EC 4.2.1.9). Catalysed by dihydroxy-acid dehydratase: M495_02895, M495_23825.
10) (S)-3-Methyl-2-oxopentanoic acid <=> L-Isoleucine. L-Isoleucine + 2-Oxoglutarate <=> (S)-3-Methyl-2-oxopentanoic acid + L-Glutamate (R02199, EC 2.6.1.42). Catalysed by branched-chain amino acid aminotransferase: M495_23830.

Methionine salvage pathway (module M00034, complete in this genome)
1) L-Methionine <=> S-Adenosyl-L-methionine. Orthophosphate + Diphosphate + S-Adenosyl-L-methionine <=> ATP + L-Methionine + H2O (R00177, EC 2.5.1.6). Catalysed by S-adenosylmethionine synthetase: M495_20755.
2) S-Adenosyl-L-methionine <=> S-Adenosylmethioninamine. S-Adenosyl-L-methionine + H+ <=> S-Adenosylmethioninamine + CO2 (R00178, EC 4.1.1.50). Catalysed by S-adenosylmethionine decarboxylase: M495_20880.
3) S-Adenosylmethioninamine <=> 5'-Methylthioadenosine. S-Adenosylmethioninamine + Putrescine <=> 5'-Methylthioadenosine + Spermidine (R01920, EC 2.5.1.16). Catalysed by spermidine synthase: M495_20875.
4) 5'-Methylthioadenosine <=> 5-Methylthio-D-ribose. 5'-Methylthioadenosine + H2O <=> Adenine + 5-Methylthio-D-ribose (R01401, EC 3.2.2.9). Catalysed by adenosylhomocysteine nucleosidase: M495_03300, M495_07735.
5) 5-Methylthio-D-ribose <=> S-Methyl-5-thio-D-ribose 1-phosphate. ATP + 5-Methylthio-D-ribose <=> ADP + S-Methyl-5-thio-D-ribose 1-phosphate (R04143, EC 2.7.1.100). Catalysed by 5-methylthioribose kinase: M495_04020.
* Alternative to steps 4-5: 5'-Methylthioadenosine <=> S-Methyl-5-thio-D-ribose 1-phosphate. 5'-Methylthioadenosine + Orthophosphate <=> Adenine + S-Methyl-5-thio-D-ribose 1-phosphate (R01402, EC 2.4.2.28). Catalysed by purine-nucleoside/S-methyl-5'-thioadenosine phosphorylase / adenosine deaminase: M495_03680.
6) S-Methyl-5-thio-D-ribose 1-phosphate <=> S-Methyl-5-thio-D-ribulose 1-phosphate (R04420, EC 5.3.1.23). Catalysed by methylthioribose-1-phosphate isomerase: M495_04015.
7) S-Methyl-5-thio-D-ribulose 1-phosphate <=> 2,3-Diketo-5-methylthiopentyl-1-phosphate. S-Methyl-5-thio-D-ribulose 1-phosphate <=> 2,3-Diketo-5-methylthiopentyl-1-phosphate + H2O (R07392, EC 4.2.1.109). Catalysed by methylthioribulose-1-phosphate dehydratase: M495_04000.
8) 2,3-Diketo-5-methylthiopentyl-1-phosphate <=> 2-Hydroxy-3-keto-5-methylthiopentenyl-1-phosphate. Reaction R07393.
9) 2-Hydroxy-3-keto-5-methylthiopentenyl-1-phosphate <=> 1,2-Dihydroxy-5-(methylthio)pent-1-en-3-one. Reaction R07394.
* Alternative to steps 8-9: 2,3-Diketo-5-methylthiopentyl-1-phosphate <=> 1,2-Dihydroxy-5-(methylthio)pent-1-en-3-one. 2,3-Diketo-5-methylthiopentyl-1-phosphate + H2O <=> 1,2-Dihydroxy-5-(methylthio)pent-1-en-3-one + Orthophosphate (R07395, EC 3.1.3.77). Catalysed by enolase-phosphatase E1: M495_04005.
10) 1,2-Dihydroxy-5-(methylthio)pent-1-en-3-one <=> 4-Methylthio-2-oxobutanoic acid. 1,2-Dihydroxy-5-(methylthio)pent-1-en-3-one + Oxygen <=> 4-Methylthio-2-oxobutanoic acid + Formate (R07364, EC 1.13.11.54). Catalysed by 1,2-dihydroxy-3-keto-5-methylthiopentene dioxygenase: M495_04010.
11) 4-Methylthio-2-oxobutanoic acid <=> L-Methionine. 4-Methylthio-2-oxobutanoic acid + L-Glutamate <=> L-Methionine + 2-Oxoglutarate (R07396, EC 2.6.1.57). Catalysed by aromatic-amino-acid transaminase: M495_15750, M495_22380.

Histidine biosynthesis, PRPP => histidine (module M00026, complete in this genome)
1) 5-Phospho-alpha-D-ribose 1-diphosphate <=> 1-(5-Phospho-D-ribosyl)-ATP. 1-(5-Phospho-D-ribosyl)-ATP + Diphosphate <=> ATP + 5-Phospho-alpha-D-ribose 1-diphosphate (R01071, EC 2.4.2.17). Catalysed by ATP phosphoribosyltransferase: hisG (M495_07625).
2) 1-(5-Phospho-D-ribosyl)-ATP <=> Phosphoribosyl-AMP. 1-(5-Phospho-D-ribosyl)-ATP + H2O <=> Phosphoribosyl-AMP + Diphosphate (R04035, EC 3.6.1.31). Catalysed by phosphoribosyl-AMP cyclohydrolase / phosphoribosyl-ATP pyrophosphohydrolase: M495_07590.
3) Phosphoribosyl-AMP <=> 5-(5-Phospho-D-ribosylaminoformimino)-1-(5-phosphoribosyl)-imidazole-4-carboxamide. Phosphoribosyl-AMP + H2O <=> 5-(5-Phospho-D-ribosylaminoformimino)-1-(5-phosphoribosyl)-imidazole-4-carboxamide (R04037, EC 3.5.4.19). Catalysed by phosphoribosyl-AMP cyclohydrolase / phosphoribosyl-ATP pyrophosphohydrolase: M495_07590.
4) 5-(5-Phospho-D-ribosylaminoformimino)-1-(5-phosphoribosyl)-imidazole-4-carboxamide <=> N-(5'-Phospho-D-1'-ribulosylformimino)-5-amino-1-(5''-phospho-D-ribosyl)-4-imidazolecarboxamide (R04640, EC 5.3.1.16). Catalysed by phosphoribosylformimino-5-aminoimidazole carboxamide ribotide isomerase: M495_07600.
5) N-(5'-Phospho-D-1'-ribulosylformimino)-5-amino-1-(5''-phospho-D-ribosyl)-4-imidazolecarboxamide <=> D-erythro-1-(Imidazol-4-yl)glycerol 3-phosphate. N-(5'-Phospho-D-1'-ribulosylformimino)-5-amino-1-(5''-phospho-D-ribosyl)-4-imidazolecarboxamide + L-Glutamine <=> D-erythro-1-(Imidazol-4-yl)glycerol 3-phosphate + 1-(5'-Phosphoribosyl)-5-amino-4-imidazolecarboxamide + L-Glutamate (R04558, EC 4.3.2.10). Catalysed by imidazole glycerol-phosphate synthase subunit HisF: M495_07595; imidazole glycerol-phosphate synthase subunit HisH: hisH (M495_07605).
6) D-erythro-1-(Imidazol-4-yl)glycerol 3-phosphate <=> 3-(Imidazol-4-yl)-2-oxopropyl phosphate. D-erythro-1-(Imidazol-4-yl)glycerol 3-phosphate <=> 3-(Imidazol-4-yl)-2-oxopropyl phosphate + H2O (R03457, EC 4.2.1.19). Catalysed by imidazoleglycerol-phosphate dehydratase / histidinol-phosphatase: M495_07610.
7) 3-(Imidazol-4-yl)-2-oxopropyl phosphate <=> L-Histidinol phosphate. L-Histidinol phosphate + 2-Oxoglutarate <=> 3-(Imidazol-4-yl)-2-oxopropyl phosphate + L-Glutamate (R03243, EC 2.6.1.9). Catalysed by histidinol-phosphate aminotransferase: M495_07615.
8) L-Histidinol phosphate <=> L-Histidinol. L-Histidinol phosphate + H2O <=> L-Histidinol + Orthophosphate (R03013, EC 3.1.3.15). Catalysed by imidazoleglycerol-phosphate dehydratase / histidinol-phosphatase: M495_07610; histidinol-phosphatase: M495_07670.
9) L-Histidinol <=> L-Histidinal. L-Histidinol + NAD+ <=> L-Histidinal + NADH + H+ (R03012, EC 1.1.1.23). Catalysed by histidinol dehydrogenase: hisD (M495_07620).
10) L-Histidinal <=> L-Histidine. L-Histidinal + H2O + NAD+ <=> L-Histidine + NADH + H+ (R01163, EC 1.1.1.23). Catalysed by histidinol dehydrogenase: hisD.

KDO2-lipid A biosynthesis, Raetz pathway, LpxL-LpxM type (module M00060, complete in this genome)
1) UDP-N-acetyl-alpha-D-glucosamine <=> UDP-3-O-(3-hydroxytetradecanoyl)-N-acetylglucosamine. (3R)-3-Hydroxytetradecanoyl-[acyl-carrier protein] + UDP-N-acetyl-alpha-D-glucosamine <=> Acyl-carrier protein + UDP-3-O-(3-hydroxytetradecanoyl)-N-acetylglucosamine (R04567, EC 2.3.1.129). Catalysed by UDP-N-acetylglucosamine acyltransferase: M495_11720, M495_19690.
2) UDP-3-O-(3-hydroxytetradecanoyl)-N-acetylglucosamine <=> UDP-3-O-(3-hydroxytetradecanoyl)-D-glucosamine. UDP-3-O-(3-hydroxytetradecanoyl)-N-acetylglucosamine + H2O <=> UDP-3-O-(3-hydroxytetradecanoyl)-D-glucosamine + Acetate (R04587, EC 3.5.1.108). Catalysed by UDP-3-O-[3-hydroxymyristoyl] N-acetylglucosamine deacetylase: lpxC (M495_03195).
3) UDP-3-O-(3-hydroxytetradecanoyl)-D-glucosamine <=> UDP-2,3-bis(3-hydroxytetradecanoyl)glucosamine. UDP-3-O-(3-hydroxytetradecanoyl)-D-glucosamine + (3R)-3-Hydroxytetradecanoyl-[acyl-carrier protein] <=> UDP-2,3-bis(3-hydroxytetradecanoyl)glucosamine + Acyl-carrier protein (R04550, EC 2.3.1.191). Catalysed by UDP-3-O-[3-hydroxymyristoyl] glucosamine N-acyltransferase: lpxD (M495_19700).
4) UDP-2,3-bis(3-hydroxytetradecanoyl)glucosamine <=> Lipid X. UDP-2,3-bis(3-hydroxytetradecanoyl)glucosamine + H2O <=> UMP + Lipid X (R04549, EC 3.6.1.54). Catalysed by UDP-2,3-diacylglucosamine hydrolase: M495_05070.
5) UDP-2,3-bis(3-hydroxytetradecanoyl)glucosamine + Lipid X <=> Lipid A disaccharide. UDP-2,3-bis(3-hydroxytetradecanoyl)glucosamine + Lipid X <=> UDP + Lipid A disaccharide (R04606, EC 2.4.1.182). Catalysed by lipid-A-disaccharide synthase: lpxB (M495_19685).
6) Lipid A disaccharide <=> 2,3,2'3'-Tetrakis(3-hydroxytetradecanoyl)-D-glucosaminyl-1,6-beta-D-glucosamine 1,4'-bisphosphate. ATP + Lipid A disaccharide <=> ADP + 2,3,2'3'-Tetrakis(3-hydroxytetradecanoyl)-D-glucosaminyl-1,6-beta-D-glucosamine 1,4'-bisphosphate (R04657, EC 2.7.1.130). Catalysed by tetraacyldisaccharide 4'-kinase: lpxK (M495_08080).
7) 2,3,2'3'-Tetrakis(3-hydroxytetradecanoyl)-D-glucosaminyl-1,6-beta-D-glucosamine 1,4'-bisphosphate <=> 3-Deoxy-D-manno-octulosonyl-lipid IV(A). 2,3,2'3'-Tetrakis(3-hydroxytetradecanoyl)-D-glucosaminyl-1,6-beta-D-glucosamine 1,4'-bisphosphate + CMP-3-deoxy-D-manno-octulosonate <=> 3-Deoxy-D-manno-octulosonyl-lipid IV(A) + CMP (R04658, EC 2.4.99.12). Catalysed by 3-deoxy-D-manno-octulosonic-acid transferase: M495_24265.
8) 3-Deoxy-D-manno-octulosonyl-lipid IV(A) <=> KDO2-lipid IVA. 3-Deoxy-D-manno-octulosonyl-lipid IV(A) + CMP-3-deoxy-D-manno-octulosonate <=> KDO2-lipid IVA + CMP (R05074, EC 2.4.99.13). Catalysed by 3-deoxy-D-manno-octulosonic-acid transferase: M495_24265.
9) KDO2-lipid IVA <=> Lauroyl-KDO2-lipid IV(A). Dodecanoyl-[acyl-carrier protein] + KDO2-lipid IVA <=> Lauroyl-KDO2-lipid IV(A) + Acyl-carrier protein (R05146, EC 2.3.1.241). Catalysed by Kdo2-lipid IVA lauroyltransferase/acyltransferase: M495_09055.
10) Lauroyl-KDO2-lipid IV(A) <=> KDO2-lipid A. Tetradecanoyl-[acp] + Lauroyl-KDO2-lipid IV(A) <=> KDO2-lipid A + Acyl-carrier protein (R05075, EC 2.3.1.243). Catalysed by lauroyl-Kdo2-lipid IVA myristoyltransferase: M495_13915.

Glycolysis (Embden-Meyerhof pathway), glucose => pyruvate (module M00001, complete in this genome)
1) alpha-D-Glucose <=> alpha-D-Glucose 6-phosphate. ATP + alpha-D-Glucose <=> ADP + alpha-D-Glucose 6-phosphate (R01786, EC 2.7.1.2). Catalysed by glucokinase: glk (M495_17520).
2) alpha-D-Glucose 6-phosphate <=> D-Fructose 6-phosphate. Reaction R13199 (pgi, M495_21495, M495_21500), as in step 9 of module M00004.
3) D-Fructose 6-phosphate <=> D-Fructose 1,6-bisphosphate. ATP + D-Fructose 6-phosphate <=> ADP + D-Fructose 1,6-bisphosphate (R00756, EC 2.7.1.11). Catalysed by 6-phosphofructokinase 1: M495_11235, M495_24125.
4) D-Fructose 1,6-bisphosphate <=> Glycerone phosphate + D-Glyceraldehyde 3-phosphate (R01068, EC 4.1.2.13). Catalysed by fructose-bisphosphate aldolase, class II: M495_04425, M495_11220, M495_20590; fructose-bisphosphate aldolase, class I: M495_18365.
5) Glycerone phosphate <=> D-Glyceraldehyde 3-phosphate. D-Glyceraldehyde 3-phosphate <=> Glycerone phosphate (R01015, EC 5.3.1.1). Catalysed by triosephosphate isomerase (TIM): M495_24115.
6) D-Glyceraldehyde 3-phosphate <=> 3-Phospho-D-glyceroyl phosphate. D-Glyceraldehyde 3-phosphate + Orthophosphate + NAD+ <=> 3-Phospho-D-glyceroyl phosphate + NADH + H+ (R01061, EC 1.2.1.12). Catalysed by glyceraldehyde 3-phosphate dehydrogenase (phosphorylating): M495_13680, M495_16010.
7) 3-Phospho-D-glyceroyl phosphate <=> 3-Phospho-D-glycerate. ATP + 3-Phospho-D-glycerate <=> ADP + 3-Phospho-D-glyceroyl phosphate (R01512, EC 2.7.2.3). Catalysed by phosphoglycerate kinase: M495_20595.
8) 3-Phospho-D-glycerate <=> 2-Phospho-D-glycerate. 2-Phospho-D-glycerate <=> 3-Phospho-D-glycerate (R01518, EC 5.4.2.11, 5.4.2.12). Catalysed by 2,3-bisphosphoglycerate-dependent phosphoglycerate mutase: gpmA (M495_05835); 2,3-bisphosphoglycerate-independent phosphoglycerate mutase: M495_24185; 2,3-bisphosphoglycerate-dependent phosphoglycerate mutase: M495_02750.
9) 2-Phospho-D-glycerate <=> Phosphoenolpyruvate. 2-Phospho-D-glycerate <=> Phosphoenolpyruvate + H2O (R00658, EC 4.2.1.11). Catalysed by enolase 1/2/3: eno (M495_03340).
10) Phosphoenolpyruvate <=> Pyruvate. ATP + Pyruvate <=> ADP + Phosphoenolpyruvate (R00200, EC 2.7.1.40). Catalysed by pyruvate kinase: M495_10850, M495_13905.

Lysine biosynthesis, succinyl-DAP pathway, aspartate => lysine (module M00016, complete in this genome)
1) L-Aspartate <=> 4-Phospho-L-aspartate. ATP + L-Aspartate <=> ADP + 4-Phospho-L-aspartate (R00480, EC 2.7.2.4). Catalysed by aspartate kinase: M495_22555; bifunctional aspartokinase / homoserine dehydrogenase 1: thrA (M495_02775); bifunctional aspartokinase / homoserine dehydrogenase 2: metL (M495_24010).
2) 4-Phospho-L-aspartate <=> L-Aspartate 4-semialdehyde. L-Aspartate 4-semialdehyde + Orthophosphate + NADP+ <=> 4-Phospho-L-aspartate + NADPH + H+ (R02291, EC 1.2.1.11). Catalysed by aspartate-semialdehyde dehydrogenase: M495_23420.
3) L-Aspartate 4-semialdehyde <=> (2S,4S)-4-Hydroxy-2,3,4,5-tetrahydrodipicolinate. L-Aspartate 4-semialdehyde + Pyruvate <=> (2S,4S)-4-Hydroxy-2,3,4,5-tetrahydrodipicolinate + H2O (R10147, EC 4.3.3.7). Catalysed by 4-hydroxy-tetrahydrodipicolinate synthase: M495_11050, M495_18090.
4) (2S,4S)-4-Hydroxy-2,3,4,5-tetrahydrodipicolinate <=> 2,3,4,5-Tetrahydrodipicolinate. 2,3,4,5-Tetrahydrodipicolinate + NAD+ + H2O <=> (2S,4S)-4-Hydroxy-2,3,4,5-tetrahydrodipicolinate + NADH + H+ (R04198, EC 1.17.1.8). Catalysed by 4-hydroxy-tetrahydrodipicolinate reductase: M495_02920. Alternatively: 2,3,4,5-Tetrahydrodipicolinate + NADP+ + H2O <=> (2S,4S)-4-Hydroxy-2,3,4,5-tetrahydrodipicolinate + NADPH + H+ (R04199, EC 1.17.1.8). Catalysed by 4-hydroxy-tetrahydrodipicolinate reductase: M495_02920.
5) 2,3,4,5-Tetrahydrodipicolinate <=> N-Succinyl-2-L-amino-6-oxoheptanedioate. Succinyl-CoA + 2,3,4,5-Tetrahydrodipicolinate + H2O <=> CoA + N-Succinyl-2-L-amino-6-oxoheptanedioate (R04365, EC 2.3.1.117). Catalysed by 2,3,4,5-tetrahydropyridine-2,6-dicarboxylate N-succinyltransferase: dapD (M495_19765).
6) N-Succinyl-2-L-amino-6-oxoheptanedioate <=> N-Succinyl-LL-2,6-diaminoheptanedioate. N-Succinyl-LL-2,6-diaminoheptanedioate + 2-Oxoglutarate <=> N-Succinyl-2-L-amino-6-oxoheptanedioate + L-Glutamate (R04475, EC 2.6.1.17). Catalysed by acetylornithine/N-succinyldiaminopimelate aminotransferase: argD (M495_23105).
7) N-Succinyl-LL-2,6-diaminoheptanedioate <=> LL-2,6-Diaminoheptanedioate. N-Succinyl-LL-2,6-diaminoheptanedioate + H2O <=> Succinate + LL-2,6-Diaminoheptanedioate (R02734, EC 3.5.1.18). Catalysed by succinyl-diaminopimelate desuccinylase: M495_18050.
8) LL-2,6-Diaminoheptanedioate <=> meso-2,6-Diaminoheptanedioate (R02735, EC 5.1.1.7). Catalysed by diaminopimelate epimerase: dapF (M495_00745).
9) meso-2,6-Diaminoheptanedioate <=> L-Lysine. meso-2,6-Diaminoheptanedioate <=> L-Lysine + CO2 (R00451, EC 4.1.1.20). Catalysed by diaminopimelate decarboxylase: M495_20025.

Methionine biosynthesis, aspartate => homoserine => methionine (module M00017, complete in this genome)
1) L-Aspartate <=> 4-Phospho-L-aspartate. Reaction R00480 (M495_22555, thrA, metL), as in step 1 of module M00016.
2) 4-Phospho-L-aspartate <=> L-Aspartate 4-semialdehyde. Reaction R02291 (M495_23420), as in step 2 of module M00016.
3) L-Aspartate 4-semialdehyde <=> L-Homoserine. L-Homoserine + NAD+ <=> L-Aspartate 4-semialdehyde + NADH + H+ (R01773, EC 1.1.1.3). Catalysed by bifunctional aspartokinase / homoserine dehydrogenase 1: thrA; bifunctional aspartokinase / homoserine dehydrogenase 2: metL. Alternatively: L-Homoserine + NADP+ <=> L-Aspartate 4-semialdehyde + NADPH + H+ (R01775, EC 1.1.1.3). Catalysed by bifunctional aspartokinase / homoserine dehydrogenase 1: thrA; bifunctional aspartokinase / homoserine dehydrogenase 2: metL.
4) L-Homoserine <=> O-Succinyl-L-homoserine. Succinyl-CoA + L-Homoserine <=> CoA + O-Succinyl-L-homoserine (R01777, EC 2.3.1.46). Catalysed by homoserine O-succinyltransferase/O-acetyltransferase: M495_22705.
5) O-Succinyl-L-homoserine <=> L-Cystathionine. O-Succinyl-L-homoserine + L-Cysteine <=> L-Cystathionine + Succinate (R03260, EC 2.5.1.48). Catalysed by cystathionine gamma-synthase: M495_24015.
6) From the product of step 3: L-Homoserine <=> O-Phospho-L-homoserine. ATP + L-Homoserine <=> ADP + O-Phospho-L-homoserine (R01771, EC 2.7.1.39). Catalysed by homoserine kinase: M495_02780.
7) O-Phospho-L-homoserine <=> L-Cystathionine. Reaction R13363.
8) L-Cystathionine <=> L-Homocysteine. L-Cystathionine + H2O <=> L-Homocysteine + Ammonia + Pyruvate (R01286, EC 4.4.1.13). Catalysed by cysteine-S-conjugate beta-lyase: M495_21255; cysteine-S-conjugate beta-lyase: M495_11255, M495_14010, M495_18630.
9) L-Homocysteine <=> L-Methionine. 5-Methyltetrahydrofolate + L-Homocysteine <=> Tetrahydrofolate + L-Methionine (R00946, EC 2.1.1.13). Catalysed by 5-methyltetrahydrofolate--homocysteine methyltransferase: metH (M495_22610). Alternatively: 5-Methyltetrahydropteroyltri-L-glutamate + L-Homocysteine <=> Tetrahydropteroyltri-L-glutamate + L-Methionine (R04405, EC 2.1.1.14). Catalysed by 5-methyltetrahydropteroyltriglutamate--homocysteine methyltransferase: M495_01070, M495_16105.

Riboflavin biosynthesis, plants and bacteria, GTP => riboflavin/FMN/FAD (module M00125, complete in this genome)
1) GTP <=> 2,5-Diamino-6-(5-phospho-D-ribosylamino)pyrimidin-4(3H)-one. GTP + 4 H2O <=> Formate + 2,5-Diamino-6-(5-phospho-D-ribosylamino)pyrimidin-4(3H)-one + 2 Orthophosphate (R00425, EC 3.5.4.25). Catalysed by GTP cyclohydrolase II: ribA (M495_13245).
2) 2,5-Diamino-6-(5-phospho-D-ribosylamino)pyrimidin-4(3H)-one <=> 5-Amino-6-(5'-phosphoribosylamino)uracil. 2,5-Diamino-6-(5-phospho-D-ribosylamino)pyrimidin-4(3H)-one + H2O <=> 5-Amino-6-(5'-phosphoribosylamino)uracil + Ammonia (R03459, EC 3.5.4.26). Catalysed by diaminohydroxyphosphoribosylaminopyrimidine deaminase / 5-amino-6-(5-phosphoribosylamino)uracil reductase: ribD (M495_04585).
3) 5-Amino-6-(5'-phosphoribosylamino)uracil <=> 5-Amino-6-(5'-phospho-D-ribitylamino)uracil. 5-Amino-6-(5'-phospho-D-ribitylamino)uracil + NADP+ <=> 5-Amino-6-(5'-phosphoribosylamino)uracil + NADPH + H+ (R03458, EC 1.1.1.193). Catalysed by diaminohydroxyphosphoribosylaminopyrimidine deaminase / 5-amino-6-(5-phosphoribosylamino)uracil reductase: ribD.
4) 5-Amino-6-(5'-phospho-D-ribitylamino)uracil <=> 5-Amino-6-(1-D-ribitylamino)uracil. 5-Amino-6-(5'-phospho-D-ribitylamino)uracil + H2O <=> 5-Amino-6-(1-D-ribitylamino)uracil + Orthophosphate (R07280, EC 3.1.3.104). Catalysed by FMN hydrolase / 5-amino-6-(5-phospho-D-ribitylamino)uracil phosphatase: M495_00760.
5) New starting compound: D-Ribulose 5-phosphate <=> L-3,4-Dihydroxybutan-2-one 4-phosphate. D-Ribulose 5-phosphate <=> L-3,4-Dihydroxybutan-2-one 4-phosphate + Formate (R07281, EC 4.1.99.12). Catalysed by 3,4-dihydroxy 2-butanone 4-phosphate synthase: ribB (M495_21545).
6) 5-Amino-6-(1-D-ribitylamino)uracil + L-3,4-Dihydroxybutan-2-one 4-phosphate <=> 6,7-Dimethyl-8-(D-ribityl)lumazine. 5-Amino-6-(1-D-ribitylamino)uracil + L-3,4-Dihydroxybutan-2-one 4-phosphate <=> 6,7-Dimethyl-8-(D-ribityl)lumazine + 2 H2O + Orthophosphate (R04457, EC 2.5.1.78). Catalysed by 6,7-dimethyl-8-ribityllumazine synthase: ribH (M495_04590).
7) 6,7-Dimethyl-8-(D-ribityl)lumazine <=> Riboflavin. 2 6,7-Dimethyl-8-(D-ribityl)lumazine <=> Riboflavin + 5-Amino-6-(1-D-ribitylamino)uracil (R00066, EC 2.5.1.9). Catalysed by riboflavin synthase: M495_10880.
8) Riboflavin <=> FMN. ATP + Riboflavin <=> ADP + FMN (R00549, EC 2.7.1.26). Catalysed by riboflavin kinase / FMN adenylyltransferase: M495_02845.
9) FMN <=> FAD. ATP + FMN <=> Diphosphate + FAD (R00161, EC 2.7.7.2). Catalysed by riboflavin kinase / FMN adenylyltransferase: M495_02845.

Menaquinone biosynthesis, chorismate (+ polyprenyl-PP) => menaquinol (module M00116, complete in this genome)
1) Chorismate <=> Isochorismate (R01717, EC 5.4.4.2). Catalysed by isochorismate synthase: M495_17630; menaquinone-specific isochorismate synthase: M495_16865.
2) Isochorismate <=> 2-Succinyl-5-enolpyruvyl-6-hydroxy-3-cyclohexene-1-carboxylate. Isochorismate + 2-Oxoglutarate <=> 2-Succinyl-5-enolpyruvyl-6-hydroxy-3-cyclohexene-1-carboxylate + CO2 (R08165, EC 2.2.1.9). Catalysed by 2-succinyl-5-enolpyruvyl-6-hydroxy-3-cyclohexene-1-carboxylate synthase: M495_16860.
3) 2-Succinyl-5-enolpyruvyl-6-hydroxy-3-cyclohexene-1-carboxylate <=> (1R,6R)-6-Hydroxy-2-succinylcyclohexa-2,4-diene-1-carboxylate. 2-Succinyl-5-enolpyruvyl-6-hydroxy-3-cyclohexene-1-carboxylate <=> (1R,6R)-6-Hydroxy-2-succinylcyclohexa-2,4-diene-1-carboxylate + Pyruvate (R08166, EC 4.2.99.20). Catalysed by 2-succinyl-6-hydroxy-2,4-cyclohexadiene-1-carboxylate synthase: M495_16855.
4) (1R,6R)-6-Hydroxy-2-succinylcyclohexa-2,4-diene-1-carboxylate <=> 2-Succinylbenzoate. 2-Succinylbenzoate + H2O <=> (1R,6R)-6-Hydroxy-2-succinylcyclohexa-2,4-diene-1-carboxylate (R04031, EC 4.2.1.113). Catalysed by o-succinylbenzoate synthase: M495_16845.
5) 2-Succinylbenzoate <=> 2-Succinylbenzoyl-CoA. ATP + 2-Succinylbenzoate + CoA <=> AMP + Diphosphate + 2-Succinylbenzoyl-CoA (R04030, EC 6.2.1.26). Catalysed by o-succinylbenzoate---CoA ligase: M495_16840.
6) 2-Succinylbenzoyl-CoA <=> 1,4-Dihydroxy-2-naphthoyl-CoA. 2-Succinylbenzoyl-CoA <=> 1,4-Dihydroxy-2-naphthoyl-CoA + H2O (R07263, EC 4.1.3.36). Catalysed by naphthoate synthase: M495_16850.
7) 1,4-Dihydroxy-2-naphthoyl-CoA <=> 1,4-Dihydroxy-2-naphthoate. 1,4-Dihydroxy-2-naphthoyl-CoA + H2O <=> 1,4-Dihydroxy-2-naphthoate + CoA (R07262, EC 3.1.2.28). Catalysed by 1,4-dihydroxy-2-naphthoyl-CoA hydrolase: M495_10800.
8) 1,4-Dihydroxy-2-naphthoate + all-trans-Polyprenyl diphosphate <=> Demethylmenaquinol. all-trans-Polyprenyl diphosphate + 1,4-Dihydroxy-2-naphthoate <=> Demethylmenaquinol + Diphosphate + CO2 (R10757, EC 2.5.1.74). Catalysed by 1,4-dihydroxy-2-naphthoate polyprenyltransferase: M495_24055.
9) Demethylmenaquinol <=> Menaquinol. Demethylmenaquinol + S-Adenosyl-L-methionine <=> Menaquinol + S-Adenosyl-L-homocysteine (R09736, EC 2.1.1.163). Catalysed by demethylmenaquinone methyltransferase / 2-methoxy-6-polyprenyl-1,4-benzoquinol methylase: ubiE (M495_01100).

Ubiquinone biosynthesis, prokaryotes, chorismate (+ polyprenyl-PP) => ubiquinol (module M00117, complete in this genome)
1) Chorismate <=> 4-Hydroxybenzoate. 4-Hydroxybenzoate + Pyruvate <=> Chorismate (R01302, EC 4.1.3.40). Catalysed by chorismate lyase: M495_22480.
2) 4-Hydroxybenzoate + all-trans-Polyprenyl diphosphate <=> 4-Hydroxy-3-polyprenylbenzoate. all-trans-Polyprenyl diphosphate + 4-Hydroxybenzoate <=> 4-Hydroxy-3-polyprenylbenzoate + Diphosphate (R05000, EC 2.5.1.39). Catalysed by 4-hydroxybenzoate polyprenyltransferase: ubiA (M495_22475).
3) 4-Hydroxy-3-polyprenylbenzoate <=> 2-Polyprenylphenol. 2-Polyprenylphenol + CO2 <=> 4-Hydroxy-3-polyprenylbenzoate (R04985, EC 4.1.1.98). Catalysed by 4-hydroxy-3-polyprenylbenzoate decarboxylase: M495_01150; flavin prenyltransferase: M495_17095.
4) 2-Polyprenylphenol <=> 2-Polyprenyl-6-hydroxyphenol. 2-Polyprenylphenol + NADPH + H+ + Oxygen <=> 2-Polyprenyl-6-hydroxyphenol + NADP+ + H2O (R08768, EC 1.14.13.240). Catalysed by 2-polyprenylphenol 6-hydroxylase: M495_20455.
5) 2-Polyprenyl-6-hydroxyphenol <=> 2-Polyprenyl-6-methoxyphenol. 2-Polyprenyl-6-hydroxyphenol + S-Adenosyl-L-methionine <=> 2-Polyprenyl-6-methoxyphenol + S-Adenosyl-L-homocysteine (R08769, EC 2.1.1.222). Catalysed by 2-polyprenyl-6-hydroxyphenyl methylase / 3-demethylubiquinone-9 3-methyltransferase: M495_16765.
6) 2-Polyprenyl-6-methoxyphenol <=> 2-Methoxy-6-all-trans-polyprenyl-1,4-benzoquinol. 2-Polyprenyl-6-methoxyphenol + Oxygen <=> 2-Methoxy-6-all-trans-polyprenyl-1,4-benzoquinol + H2O (R12658, EC 1.14.13.-). Catalysed by 2-octaprenyl-6-methoxyphenol hydroxylase: M495_20460.
7) 2-Methoxy-6-all-trans-polyprenyl-1,4-benzoquinol <=> 5-Methoxy-2-methyl-3-(all-trans-polyprenyl)benzene-1,4-diol. S-Adenosyl-L-methionine + 2-Methoxy-6-all-trans-polyprenyl-1,4-benzoquinol <=> S-Adenosyl-L-homocysteine + 5-Methoxy-2-methyl-3-(all-trans-polyprenyl)benzene-1,4-diol (R09737, EC 2.1.1.201). Catalysed by demethylmenaquinone methyltransferase / 2-methoxy-6-polyprenyl-1,4-benzoquinol methylase: ubiE.
8) 5-Methoxy-2-methyl-3-(all-trans-polyprenyl)benzene-1,4-diol <=> 3-Demethylubiquinol. 5-Methoxy-2-methyl-3-(all-trans-polyprenyl)benzene-1,4-diol + Reduced acceptor + Oxygen <=> 3-Demethylubiquinol + Acceptor + H2O (R12067, EC 1.14.99.60). Catalysed by 3-demethoxyubiquinol 3-hydroxylase: ubiF (M495_05460).
9) 3-Demethylubiquinol <=> Ubiquinol. S-Adenosyl-L-methionine + 3-Demethylubiquinol <=> S-Adenosyl-L-homocysteine + Ubiquinol (R12657, EC 2.1.1.64). Catalysed by 2-polyprenyl-6-hydroxyphenyl methylase / 3-demethylubiquinone-9 3-methyltransferase: M495_16765.
